One subsystem of Model Exported from COBRA Toolbox (emilpaulitz/PCM), a genome-scale metabolic model of an organism or community that the file does not name: 9 reactions and 8 genes.

- NADP+ + 2-C-Methyl-D-erythritol_4-phosphate <=> NADPH + H+, proton + 1-Deoxy-D-xylulose_5-phosphate in the chloroplast. 1-deoxy-D-xylulose-5-phosphate_isomeroreductase (EC 1.1.1.267), encoded by ATSus_1_5G61320.
- 2 H+, proton + 2 Reduced ferredoxin + [PR0101] 1-Hydroxy-2-methyl-2-butenyl_4-diphosphate => H2O, water + [PR0101] Isopentenyl_diphosphate + 2 Oxidized ferredoxin in the chloroplast. isopentenyl-diphosphate:ferredoxin oxidoreductase (EC 1.17.7.4), encoded by ATSus_1_4G41700.
- [PR0101] Isopentenyl_diphosphate <=> Dimethylallyl_diphosphate in the chloroplast. isopentenyl-diphosphate Delta3-Delta2-isomerase (EC 5.3.3.2), encoded by ATSus_1_3G11860 or ATSus_1_5G24090.
- 2 H+, proton + 2 Reduced ferredoxin + [PR0101] 1-Hydroxy-2-methyl-2-butenyl_4-diphosphate => H2O, water + 2 Oxidized ferredoxin + Dimethylallyl_diphosphate in the chloroplast. dimethylallyl diphosphate:ferredoxin oxidoreductase (EC 1.17.7.4), encoded by ATSus_1_4G41700.
- Pyruvate + H+, proton + Glyceraldehyde 3-phosphate => CO2, carbon dioxide + 1-Deoxy-D-xylulose_5-phosphate in the chloroplast. 1-deoxy-D-xylulose-5-phosphate_synthase (EC 2.2.1.7), encoded by ATSus_1_4G22840.
- Cytidine triphosphate + H+, proton + 2-C-Methyl-D-erythritol_4-phosphate <=> Diphosphate, Pyrophosphate + 4-Cytidine_5-diphospho-2-C-methyl-D-erythritol in the chloroplast. 2-C-methyl-D-erythritol 4-phosphate cytidylyltransferase (EC 2.7.7.60), encoded by ATSus_1_2G11480.
- Adenosine 5-triphosphate + 4-Cytidine_5-diphospho-2-C-methyl-D-erythritol => Adenosine 5-diphosphate + H+, proton + 2-Phospho-4-cytidine_5-diphospho-2-C-methyl-D-erythritol in the chloroplast. CDP-ME_kinase (EC 2.7.1.148), encoded by ATSus_1_2G26200.
- H+, proton + 2 Reduced ferredoxin + 2-C-Methyl-D-erythritol 2 4-cyclodiphosphate => H2O, water + 2 Oxidized ferredoxin + [PR0101] 1-Hydroxy-2-methyl-2-butenyl_4-diphosphate in the chloroplast. (E)-4-hydroxy-3-methylbut-2-enyl-diphosphate synthase (EC 1.17.7.1), no gene assigned.
- 2-Phospho-4-cytidine_5-diphospho-2-C-methyl-D-erythritol => Cytidine 5-monophosphate + 2-C-Methyl-D-erythritol 2 4-cyclodiphosphate in the chloroplast. 2-Phospho-4-(cytidine 5'-diphospho)-2-C-methyl-D-erythritol CMP-lyase (cyclizing) (EC 4.6.1.12), encoded by ATSus_1_1G56570.

Subsystem: MetaCyc:methylerythritol phosphate pathway II